One subsystem of EMBL GEMs Eubacterium saphenum ATCC 49989, a genome-scale metabolic model of Eubacterium saphenum ATCC 49989: 8 reactions and 8 genes.
The model file names no subsystems; reactions are grouped by the subsystem or pathway that their identifiers have in BiGG, VMH, KEGG or MetaCyc, so a group may be only a fragment of its pathway.

1. Imidazoleglycerol-phosphate dehydratase, EC 4.2.1.19
   D-erythro-1-(Imidazol-4-yl)glycerol 3-phosphate → H2O + 3-(Imidazol-4-yl)-2-oxopropyl phosphate  (cytosol)
   Genes: WP_005838292.1

2. Histidinol-phosphate transaminase, EC 2.6.1.9
   L-Glutamate + 3-(Imidazol-4-yl)-2-oxopropyl phosphate → 2-Oxoglutarate + L-Histidinol phosphate  (cytosol)
   Genes: WP_005838294.1

3. Histidinol-phosphatase, EC 3.1.3.15
   H2O + L-Histidinol phosphate → L-Histidinol + Phosphate  (cytosol)
   Genes: WP_005838116.1

4. Histidinol dehydrogenase, EC 1.1.1.23
   H2O + L-Histidinol + 2 NAD+ → 3 H+ + L-Histidine + 2 NADH  (cytosol)
   Genes: WP_005838129.1

5. 1-(5-phosphoribosyl)-5-[(5-phosphoribosylamino)methylideneamino)imidazole-4-carboxamide isomerase, EC 5.3.1.16
   1-(5-Phosphoribosyl)-5-[(5-phosphoribosylamino)methylideneamino]imidazole-4-carboxamide ⇌ 5-[(5-phospho-1-deoxyribulos-1-ylamino)methylideneamino]-1-(5-phosphoribosyl)imidazole-4-carboxamide  (cytosol)
   Genes: WP_005838290.1

6. Phosphoribosylpyrophosphate synthetase, EC 2.7.6.1
   ATP + Alpha-D-Ribose 5-phosphate ⇌ AMP + H+ + 5-Phospho-alpha-D-ribose 1-diphosphate  (cytosol)
   Genes: WP_005838582.1

7. ATP phosphoribosyltransferase, EC 2.4.2.17
   ATP + 5-Phospho-alpha-D-ribose 1-diphosphate → Diphosphate + 1-(5-Phosphoribosyl)-ATP  (cytosol)
   Genes: WP_005838295.1

8. Phosphoribosyl-ATP pyrophosphatase, EC 3.6.1.31
   H2O + 1-(5-Phosphoribosyl)-ATP → H+ + Diphosphate + 1-(5-Phosphoribosyl)-AMP  (cytosol)
   Genes: WP_005838288.1

Subsystem: Histidine metabolism